NAD/NADP-NADH/NADPH cytosolic interconversion (yeast) in an organism or community that the file does not name
Subsystem of UTI89 (AuReMe/MeneVal), a genome-scale metabolic model of an organism or community that the file does not name. It holds 4 reactions and 4 genes.

- D-glucopyranose 6-phosphate + NADP+ → 6-phospho D-glucono-1,5-lactone + NADPH + H+ in the cytosol. glucose-6-phosphate dehydrogenase, encoded by UTI89_C2055.
- D-threo-isocitrate + NADP+ ⇌ 2-oxoglutarate + CO2 + NADPH in the cytosol. NADP Isocitrate dehydrogenase, encoded by UTI89_C1266.
- NAD+ + ATP → H+ + NADP+ + ADP in the cytosol. probable inorganic polyphosphate/ATP-NAD kinase, encoded by UTI89_C2949.
- H2O + acetaldehyde + NADP+ → 2 H+ + acetate + NADPH in the cytosol. Acetaldehyde:NADP+ oxidoreductase, encoded by UTI89_C4129.

Genes: UTI89_C2055, UTI89_C1266, UTI89_C2949, UTI89_C4129